Pathway: Metabolic pathways - Pasteurella multocida 36950 (part 2 of 6)
KEGG pathway pmp01100
Organism: Pasteurella multocida 36950 (Prokaryotes > Bacteria > other Gammaproteobacteria > Pasteurella)
The steps and any description are KEGG's general ones. This genome's genes are matched to them by orthology.

[KDO2-lipid A biosynthesis, Raetz pathway, LpxL-LpxM type (module M00060, complete in this genome)]
(9) KDO2-lipid IVA <=> Lauroyl-KDO2-lipid IV(A). Dodecanoyl-[acyl-carrier protein] + KDO2-lipid IVA <=> Lauroyl-KDO2-lipid IV(A) + Acyl-carrier protein (R05146, EC 2.3.1.241). Catalysed by Kdo2-lipid IVA lauroyltransferase/acyltransferase: htrB (Pmu_09730).
(10) Lauroyl-KDO2-lipid IV(A) <=> KDO2-lipid A. Tetradecanoyl-[acp] + Lauroyl-KDO2-lipid IV(A) <=> KDO2-lipid A + Acyl-carrier protein (R05075, EC 2.3.1.243). Catalysed by lauroyl-Kdo2-lipid IVA myristoyltransferase: msbB (Pmu_04260).

[Lysine biosynthesis, succinyl-DAP pathway, aspartate => lysine (module M00016, complete in this genome)]
(1) L-Aspartate <=> 4-Phospho-L-aspartate. ATP + L-Aspartate <=> ADP + 4-Phospho-L-aspartate (R00480, EC 2.7.2.4). Catalysed by aspartate kinase: lysC (Pmu_02380); bifunctional aspartokinase / homoserine dehydrogenase 1: thrA (Pmu_12000).
(2) 4-Phospho-L-aspartate <=> L-Aspartate 4-semialdehyde. L-Aspartate 4-semialdehyde + Orthophosphate + NADP+ <=> 4-Phospho-L-aspartate + NADPH + H+ (R02291, EC 1.2.1.11). Catalysed by aspartate-semialdehyde dehydrogenase: asd (Pmu_19010).
(3) L-Aspartate 4-semialdehyde <=> (2S,4S)-4-Hydroxy-2,3,4,5-tetrahydrodipicolinate. L-Aspartate 4-semialdehyde + Pyruvate <=> (2S,4S)-4-Hydroxy-2,3,4,5-tetrahydrodipicolinate + H2O (R10147, EC 4.3.3.7). Catalysed by 4-hydroxy-tetrahydrodipicolinate synthase: dapA (Pmu_01080).
(4) (2S,4S)-4-Hydroxy-2,3,4,5-tetrahydrodipicolinate <=> 2,3,4,5-Tetrahydrodipicolinate. 2,3,4,5-Tetrahydrodipicolinate + NAD+ + H2O <=> (2S,4S)-4-Hydroxy-2,3,4,5-tetrahydrodipicolinate + NADH + H+ (R04198, EC 1.17.1.8). Catalysed by 4-hydroxy-tetrahydrodipicolinate reductase: dapB (Pmu_07970). Alternatively: 2,3,4,5-Tetrahydrodipicolinate + NADP+ + H2O <=> (2S,4S)-4-Hydroxy-2,3,4,5-tetrahydrodipicolinate + NADPH + H+ (R04199, EC 1.17.1.8). Catalysed by 4-hydroxy-tetrahydrodipicolinate reductase: dapB.
(5) 2,3,4,5-Tetrahydrodipicolinate <=> N-Succinyl-2-L-amino-6-oxoheptanedioate. Succinyl-CoA + 2,3,4,5-Tetrahydrodipicolinate + H2O <=> CoA + N-Succinyl-2-L-amino-6-oxoheptanedioate (R04365, EC 2.3.1.117). Catalysed by 2,3,4,5-tetrahydropyridine-2,6-dicarboxylate N-succinyltransferase: dapD (Pmu_07250).
(6) N-Succinyl-2-L-amino-6-oxoheptanedioate <=> N-Succinyl-LL-2,6-diaminoheptanedioate. N-Succinyl-LL-2,6-diaminoheptanedioate + 2-Oxoglutarate <=> N-Succinyl-2-L-amino-6-oxoheptanedioate + L-Glutamate (R04475, EC 2.6.1.17). Catalysed by acetylornithine/N-succinyldiaminopimelate aminotransferase: argD (Pmu_04080).
(7) N-Succinyl-LL-2,6-diaminoheptanedioate <=> LL-2,6-Diaminoheptanedioate. N-Succinyl-LL-2,6-diaminoheptanedioate + H2O <=> Succinate + LL-2,6-Diaminoheptanedioate (R02734, EC 3.5.1.18). Catalysed by succinyl-diaminopimelate desuccinylase: dapE (Pmu_01390).
(8) LL-2,6-Diaminoheptanedioate <=> meso-2,6-Diaminoheptanedioate (R02735, EC 5.1.1.7). Catalysed by diaminopimelate epimerase: dapF (Pmu_20750).
(9) meso-2,6-Diaminoheptanedioate <=> L-Lysine. meso-2,6-Diaminoheptanedioate <=> L-Lysine + CO2 (R00451, EC 4.1.1.20). Catalysed by diaminopimelate decarboxylase: lysA (Pmu_16750).

[Heme biosynthesis, plants and bacteria, glutamate => heme (module M00121, complete in this genome)]
(1) L-Glutamate <=> L-Glutamyl-tRNA(Glu). tRNA(Glu) + L-Glutamate + ATP <=> L-Glutamyl-tRNA(Glu) + Diphosphate + AMP (R05578, EC 6.1.1.17). Catalysed by glutamyl-tRNA synthetase: gltX (Pmu_00380).
(2) L-Glutamyl-tRNA(Glu) <=> (S)-4-Amino-5-oxopentanoate. L-Glutamyl-tRNA(Glu) + NADPH + H+ <=> (S)-4-Amino-5-oxopentanoate + tRNA(Glu) + NADP+ (R04109, EC 1.2.1.70). Catalysed by glutamyl-tRNA reductase: hemA (Pmu_07540).
(3) (S)-4-Amino-5-oxopentanoate <=> 5-Aminolevulinate. 5-Aminolevulinate <=> (S)-4-Amino-5-oxopentanoate (R02272, EC 5.4.3.8). Catalysed by glutamate-1-semialdehyde 2,1-aminomutase: hemL (Pmu_05230).
(4) 5-Aminolevulinate <=> Porphobilinogen. 2 5-Aminolevulinate <=> Porphobilinogen + 2 H2O (R00036, EC 4.2.1.24). Catalysed by porphobilinogen synthase: hemB (Pmu_20860).
(5) Porphobilinogen <=> Hydroxymethylbilane. 4 Porphobilinogen + H2O <=> Hydroxymethylbilane + 4 Ammonia (R00084, EC 2.5.1.61). Catalysed by hydroxymethylbilane synthase: hemC (Pmu_15220).
(6) Hydroxymethylbilane <=> Uroporphyrinogen III. Hydroxymethylbilane <=> Uroporphyrinogen III + H2O (R03165, EC 4.2.1.75). Catalysed by uroporphyrinogen-III synthase: hemD (Pmu_15210).
(7) Uroporphyrinogen III <=> Coproporphyrinogen III. Uroporphyrinogen III <=> Coproporphyrinogen III + 4 CO2 (R03197, EC 4.1.1.37). Catalysed by uroporphyrinogen decarboxylase: hemE (Pmu_20350).
(8) Coproporphyrinogen III <=> Protoporphyrinogen IX. Coproporphyrinogen III + 2 S-Adenosyl-L-methionine <=> Protoporphyrinogen IX + 2 CO2 + 2 L-Methionine + 2 5'-Deoxyadenosine (R06895, EC 1.3.98.3). Catalysed by oxygen-independent coproporphyrinogen III oxidase: hemN (Pmu_14990).
(9) Protoporphyrinogen IX <=> Protoporphyrin. Protoporphyrinogen IX + 3 Quinone <=> Protoporphyrin + 3 Hydroquinone (R09489, EC 1.3.5.3). Catalysed by menaquinone-dependent protoporphyrinogen oxidase: hemG (Pmu_17530).
(10) Protoporphyrin <=> Heme. Protoporphyrin + Fe2+ <=> Heme + 2 H+ (R00310, EC 4.98.1.1). Catalysed by protoporphyrin/coproporphyrin ferrochelatase: hemH (Pmu_08670).

[Pimeloyl-ACP biosynthesis, BioC-BioH pathway, malonyl-ACP => pimeloyl-ACP (module M00572, complete in this genome)]
(1) Malonyl-[acyl-carrier protein] <=> Malonyl-[acp] methyl ester. S-Adenosyl-L-methionine + Malonyl-[acyl-carrier protein] <=> S-Adenosyl-L-homocysteine + Malonyl-[acp] methyl ester (R09543, EC 2.1.1.197). Catalysed by malonyl-CoA O-methyltransferase: bioC (Pmu_14300).
(2) Malonyl-[acp] methyl ester <=> 3-Ketoglutaryl-[acp] methyl ester. Malonyl-[acp] methyl ester + Malonyl-[acyl-carrier protein] <=> 3-Ketoglutaryl-[acp] methyl ester + CO2 + Acyl-carrier protein (R10115, EC 2.3.1.41). Catalysed by 3-oxoacyl-[acyl-carrier-protein] synthase I: fabB.
(3) 3-Ketoglutaryl-[acp] methyl ester <=> 3-Hydroxyglutaryl-[acp] methyl ester. 3-Ketoglutaryl-[acp] methyl ester + NADPH + H+ <=> 3-Hydroxyglutaryl-[acp] methyl ester + NADP+ (R10116, EC 1.1.1.100). Catalysed by 3-oxoacyl-[acyl-carrier protein] reductase: fabG.
(4) 3-Hydroxyglutaryl-[acp] methyl ester <=> Enoylglutaryl-[acp] methyl ester. 3-Hydroxyglutaryl-[acp] methyl ester <=> Enoylglutaryl-[acp] methyl ester + H2O (R10117, EC 4.2.1.59). Catalysed by 3-hydroxyacyl-[acyl-carrier-protein] dehydratase: fabZ.
(5) Enoylglutaryl-[acp] methyl ester <=> Glutaryl-[acp] methyl ester. Enoylglutaryl-[acp] methyl ester + NADPH + H+ <=> Glutaryl-[acp] methyl ester + NADP+ (R10118, EC 1.3.1.10). Catalysed by enoyl-[acyl-carrier protein] reductase I: fabI.
(6) Glutaryl-[acp] methyl ester <=> 3-Ketopimeloyl-[acp] methyl ester. Glutaryl-[acp] methyl ester + Malonyl-[acyl-carrier protein] <=> 3-Ketopimeloyl-[acp] methyl ester + CO2 + Acyl-carrier protein (R10119, EC 2.3.1.41). Catalysed by 3-oxoacyl-[acyl-carrier-protein] synthase I: fabB.
(7) 3-Ketopimeloyl-[acp] methyl ester <=> 3-Hydroxypimeloyl-[acp] methyl ester. 3-Ketopimeloyl-[acp] methyl ester + NADPH + H+ <=> 3-Hydroxypimeloyl-[acp] methyl ester + NADP+ (R10120, EC 1.1.1.100). Catalysed by 3-oxoacyl-[acyl-carrier protein] reductase: fabG.
(8) 3-Hydroxypimeloyl-[acp] methyl ester <=> Enoylpimeloyl-[acp] methyl ester. 3-Hydroxypimeloyl-[acp] methyl ester <=> Enoylpimeloyl-[acp] methyl ester + H2O (R10121, EC 4.2.1.59). Catalysed by 3-hydroxyacyl-[acyl-carrier-protein] dehydratase: fabZ.
(9) Enoylpimeloyl-[acp] methyl ester <=> Pimeloyl-[acyl-carrier protein] methyl ester. Enoylpimeloyl-[acp] methyl ester + NADPH + H+ <=> Pimeloyl-[acyl-carrier protein] methyl ester + NADP+ (R10122, EC 1.3.1.10). Catalysed by enoyl-[acyl-carrier protein] reductase I: fabI.
(10) Pimeloyl-[acyl-carrier protein] methyl ester <=> Pimeloyl-[acyl-carrier protein]. Pimeloyl-[acyl-carrier protein] methyl ester + H2O <=> Pimeloyl-[acyl-carrier protein] + Methanol (R09725, EC 3.1.1.85). Catalysed by pimeloyl-[acyl-carrier protein] methyl ester esterase: Pmu_14310.

[Riboflavin biosynthesis, plants and bacteria, GTP => riboflavin/FMN/FAD (module M00125, complete in this genome)]
(1) GTP <=> 2,5-Diamino-6-(5-phospho-D-ribosylamino)pyrimidin-4(3H)-one. GTP + 4 H2O <=> Formate + 2,5-Diamino-6-(5-phospho-D-ribosylamino)pyrimidin-4(3H)-one + 2 Orthophosphate (R00425, EC 3.5.4.25). Catalysed by GTP cyclohydrolase II: ribA (Pmu_07440).
(2) 2,5-Diamino-6-(5-phospho-D-ribosylamino)pyrimidin-4(3H)-one <=> 5-Amino-6-(5'-phosphoribosylamino)uracil. 2,5-Diamino-6-(5-phospho-D-ribosylamino)pyrimidin-4(3H)-one + H2O <=> 5-Amino-6-(5'-phosphoribosylamino)uracil + Ammonia (R03459, EC 3.5.4.26). Catalysed by diaminohydroxyphosphoribosylaminopyrimidine deaminase / 5-amino-6-(5-phosphoribosylamino)uracil reductase: ribD (Pmu_08210).
(3) 5-Amino-6-(5'-phosphoribosylamino)uracil <=> 5-Amino-6-(5'-phospho-D-ribitylamino)uracil. 5-Amino-6-(5'-phospho-D-ribitylamino)uracil + NADP+ <=> 5-Amino-6-(5'-phosphoribosylamino)uracil + NADPH + H+ (R03458, EC 1.1.1.193). Catalysed by diaminohydroxyphosphoribosylaminopyrimidine deaminase / 5-amino-6-(5-phosphoribosylamino)uracil reductase: ribD.
(4) 5-Amino-6-(5'-phospho-D-ribitylamino)uracil <=> 5-Amino-6-(1-D-ribitylamino)uracil. 5-Amino-6-(5'-phospho-D-ribitylamino)uracil + H2O <=> 5-Amino-6-(1-D-ribitylamino)uracil + Orthophosphate (R07280, EC 3.1.3.104). Catalysed by FMN hydrolase / 5-amino-6-(5-phospho-D-ribitylamino)uracil phosphatase: yigB (Pmu_20780).
(5) New starting compound: D-Ribulose 5-phosphate <=> L-3,4-Dihydroxybutan-2-one 4-phosphate. D-Ribulose 5-phosphate <=> L-3,4-Dihydroxybutan-2-one 4-phosphate + Formate (R07281, EC 4.1.99.12). Catalysed by 3,4-dihydroxy 2-butanone 4-phosphate synthase: ribB (Pmu_16360).
(6) 5-Amino-6-(1-D-ribitylamino)uracil + L-3,4-Dihydroxybutan-2-one 4-phosphate <=> 6,7-Dimethyl-8-(D-ribityl)lumazine. 5-Amino-6-(1-D-ribitylamino)uracil + L-3,4-Dihydroxybutan-2-one 4-phosphate <=> 6,7-Dimethyl-8-(D-ribityl)lumazine + 2 H2O + Orthophosphate (R04457, EC 2.5.1.78). Catalysed by 6,7-dimethyl-8-ribityllumazine synthase: ribH (Pmu_08020).
(7) 6,7-Dimethyl-8-(D-ribityl)lumazine <=> Riboflavin. 2 6,7-Dimethyl-8-(D-ribityl)lumazine <=> Riboflavin + 5-Amino-6-(1-D-ribitylamino)uracil (R00066, EC 2.5.1.9). Catalysed by riboflavin synthase: ribE (Pmu_07170).
(8) Riboflavin <=> FMN. ATP + Riboflavin <=> ADP + FMN (R00549, EC 2.7.1.26). Catalysed by riboflavin kinase / FMN adenylyltransferase: ribF (Pmu_21170).
(9) FMN <=> FAD. ATP + FMN <=> Diphosphate + FAD (R00161, EC 2.7.7.2). Catalysed by riboflavin kinase / FMN adenylyltransferase: ribF.

[Menaquinone biosynthesis, chorismate (+ polyprenyl-PP) => menaquinol (module M00116, complete in this genome)]
(1) Chorismate <=> Isochorismate (R01717, EC 5.4.4.2). Catalysed by menaquinone-specific isochorismate synthase: menF (Pmu_12690).
(2) Isochorismate <=> 2-Succinyl-5-enolpyruvyl-6-hydroxy-3-cyclohexene-1-carboxylate. Isochorismate + 2-Oxoglutarate <=> 2-Succinyl-5-enolpyruvyl-6-hydroxy-3-cyclohexene-1-carboxylate + CO2 (R08165, EC 2.2.1.9). Catalysed by 2-succinyl-5-enolpyruvyl-6-hydroxy-3-cyclohexene-1-carboxylate synthase: menD (Pmu_12680).
(3) 2-Succinyl-5-enolpyruvyl-6-hydroxy-3-cyclohexene-1-carboxylate <=> (1R,6R)-6-Hydroxy-2-succinylcyclohexa-2,4-diene-1-carboxylate. 2-Succinyl-5-enolpyruvyl-6-hydroxy-3-cyclohexene-1-carboxylate <=> (1R,6R)-6-Hydroxy-2-succinylcyclohexa-2,4-diene-1-carboxylate + Pyruvate (R08166, EC 4.2.99.20). Catalysed by 2-succinyl-6-hydroxy-2,4-cyclohexadiene-1-carboxylate synthase: Pmu_12670.
(4) (1R,6R)-6-Hydroxy-2-succinylcyclohexa-2,4-diene-1-carboxylate <=> 2-Succinylbenzoate. 2-Succinylbenzoate + H2O <=> (1R,6R)-6-Hydroxy-2-succinylcyclohexa-2,4-diene-1-carboxylate (R04031, EC 4.2.1.113). Catalysed by o-succinylbenzoate synthase: menC (Pmu_00610).
(5) 2-Succinylbenzoate <=> 2-Succinylbenzoyl-CoA. ATP + 2-Succinylbenzoate + CoA <=> AMP + Diphosphate + 2-Succinylbenzoyl-CoA (R04030, EC 6.2.1.26). Catalysed by o-succinylbenzoate---CoA ligase: menE (Pmu_04210).
(6) 2-Succinylbenzoyl-CoA <=> 1,4-Dihydroxy-2-naphthoyl-CoA. 2-Succinylbenzoyl-CoA <=> 1,4-Dihydroxy-2-naphthoyl-CoA + H2O (R07263, EC 4.1.3.36). Catalysed by naphthoate synthase: menB (Pmu_00590).
(7) 1,4-Dihydroxy-2-naphthoyl-CoA <=> 1,4-Dihydroxy-2-naphthoate. 1,4-Dihydroxy-2-naphthoyl-CoA + H2O <=> 1,4-Dihydroxy-2-naphthoate + CoA (R07262, EC 3.1.2.28). Catalysed by 1,4-dihydroxy-2-naphthoyl-CoA hydrolase: Pmu_08660.
(8) 1,4-Dihydroxy-2-naphthoate + all-trans-Polyprenyl diphosphate <=> Demethylmenaquinol. all-trans-Polyprenyl diphosphate + 1,4-Dihydroxy-2-naphthoate <=> Demethylmenaquinol + Diphosphate + CO2 (R10757, EC 2.5.1.74). Catalysed by 1,4-dihydroxy-2-naphthoate polyprenyltransferase: menA (Pmu_22210).
(9) Demethylmenaquinol <=> Menaquinol. Demethylmenaquinol + S-Adenosyl-L-methionine <=> Menaquinol + S-Adenosyl-L-homocysteine (R09736, EC 2.1.1.163). Catalysed by demethylmenaquinone methyltransferase / 2-methoxy-6-polyprenyl-1,4-benzoquinol methylase: ubiE (Pmu_20920).

[Ubiquinone biosynthesis, prokaryotes, chorismate (+ polyprenyl-PP) => ubiquinol (module M00117, complete in this genome)]
(1) Chorismate <=> 4-Hydroxybenzoate. 4-Hydroxybenzoate + Pyruvate <=> Chorismate (R01302, EC 4.1.3.40). Catalysed by chorismate lyase: Pmu_02590.
(2) 4-Hydroxybenzoate + all-trans-Polyprenyl diphosphate <=> 4-Hydroxy-3-polyprenylbenzoate. all-trans-Polyprenyl diphosphate + 4-Hydroxybenzoate <=> 4-Hydroxy-3-polyprenylbenzoate + Diphosphate (R05000, EC 2.5.1.39). Catalysed by 4-hydroxybenzoate polyprenyltransferase: ubiA (Pmu_15800).
(3) 4-Hydroxy-3-polyprenylbenzoate <=> 2-Polyprenylphenol. 2-Polyprenylphenol + CO2 <=> 4-Hydroxy-3-polyprenylbenzoate (R04985, EC 4.1.1.98). Catalysed by 4-hydroxy-3-polyprenylbenzoate decarboxylase: ubiD (Pmu_10920); flavin prenyltransferase: ubiX (Pmu_07660).
(4) 2-Polyprenylphenol <=> 2-Polyprenyl-6-hydroxyphenol. 2-Polyprenylphenol + NADPH + H+ + Oxygen <=> 2-Polyprenyl-6-hydroxyphenol + NADP+ + H2O (R08768, EC 1.14.13.240). Catalysed by 2-polyprenylphenol 6-hydroxylase: visC (Pmu_20510).
(5) 2-Polyprenyl-6-hydroxyphenol <=> 2-Polyprenyl-6-methoxyphenol. 2-Polyprenyl-6-hydroxyphenol + S-Adenosyl-L-methionine <=> 2-Polyprenyl-6-methoxyphenol + S-Adenosyl-L-homocysteine (R08769, EC 2.1.1.222). Catalysed by 2-polyprenyl-6-hydroxyphenyl methylase / 3-demethylubiquinone-9 3-methyltransferase: ubiG (Pmu_09250).
(6) 2-Polyprenyl-6-methoxyphenol <=> 2-Methoxy-6-all-trans-polyprenyl-1,4-benzoquinol. 2-Polyprenyl-6-methoxyphenol + Oxygen <=> 2-Methoxy-6-all-trans-polyprenyl-1,4-benzoquinol + H2O (R12658, EC 1.14.13.-). Catalysed by 2-octaprenyl-6-methoxyphenol hydroxylase: ubiH (Pmu_20520).
(7) 2-Methoxy-6-all-trans-polyprenyl-1,4-benzoquinol <=> 5-Methoxy-2-methyl-3-(all-trans-polyprenyl)benzene-1,4-diol. S-Adenosyl-L-methionine + 2-Methoxy-6-all-trans-polyprenyl-1,4-benzoquinol <=> S-Adenosyl-L-homocysteine + 5-Methoxy-2-methyl-3-(all-trans-polyprenyl)benzene-1,4-diol (R09737, EC 2.1.1.201). Catalysed by demethylmenaquinone methyltransferase / 2-methoxy-6-polyprenyl-1,4-benzoquinol methylase: ubiE.
(8) 5-Methoxy-2-methyl-3-(all-trans-polyprenyl)benzene-1,4-diol <=> 3-Demethylubiquinol. 5-Methoxy-2-methyl-3-(all-trans-polyprenyl)benzene-1,4-diol + Reduced acceptor + Oxygen <=> 3-Demethylubiquinol + Acceptor + H2O (R12067, EC 1.14.99.60). Catalysed by 3-demethoxyubiquinol 3-hydroxylase: ubiF (Pmu_01600).
(9) 3-Demethylubiquinol <=> Ubiquinol. S-Adenosyl-L-methionine + 3-Demethylubiquinol <=> S-Adenosyl-L-homocysteine + Ubiquinol (R12657, EC 2.1.1.64). Catalysed by 2-polyprenyl-6-hydroxyphenyl methylase / 3-demethylubiquinone-9 3-methyltransferase: ubiG.

[Methionine biosynthesis, aspartate => homoserine => methionine (module M00017, complete in this genome)]
(1) L-Aspartate <=> 4-Phospho-L-aspartate. Reaction R00480 (lysC, thrA), as in step 1 of module M00016.
(2) 4-Phospho-L-aspartate <=> L-Aspartate 4-semialdehyde. Reaction R02291 (asd), as in step 2 of module M00016.
(3) L-Aspartate 4-semialdehyde <=> L-Homoserine. L-Homoserine + NAD+ <=> L-Aspartate 4-semialdehyde + NADH + H+ (R01773, EC 1.1.1.3). Catalysed by bifunctional aspartokinase / homoserine dehydrogenase 1: thrA. Alternatively: L-Homoserine + NADP+ <=> L-Aspartate 4-semialdehyde + NADPH + H+ (R01775, EC 1.1.1.3). Catalysed by bifunctional aspartokinase / homoserine dehydrogenase 1: thrA.
(4) L-Homoserine <=> O-Succinyl-L-homoserine. Succinyl-CoA + L-Homoserine <=> CoA + O-Succinyl-L-homoserine (R01777, EC 2.3.1.46). Catalysed by homoserine O-acetyltransferase/O-succinyltransferase: metX (Pmu_09520).
(5) O-Succinyl-L-homoserine <=> L-Cystathionine. O-Succinyl-L-homoserine + L-Cysteine <=> L-Cystathionine + Succinate (R03260, EC 2.5.1.48). Catalysed by cystathionine gamma-synthase: metB (Pmu_01710).
(6) From the product of step 3: L-Homoserine <=> O-Phospho-L-homoserine. ATP + L-Homoserine <=> ADP + O-Phospho-L-homoserine (R01771, EC 2.7.1.39). Catalysed by homoserine kinase: thrB (Pmu_11990).
(7) O-Phospho-L-homoserine <=> L-Cystathionine. Reaction R13363. No gene is listed for this step.
(8) L-Cystathionine <=> L-Homocysteine. L-Cystathionine + H2O <=> L-Homocysteine + Ammonia + Pyruvate (R01286, EC 4.4.1.13). Catalysed by cysteine-S-conjugate beta-lyase: metC (Pmu_08750); cysteine-S-conjugate beta-lyase: patB (Pmu_16140).
(9) L-Homocysteine <=> L-Methionine. 5-Methyltetrahydropteroyltri-L-glutamate + L-Homocysteine <=> Tetrahydropteroyltri-L-glutamate + L-Methionine (R04405, EC 2.1.1.14). Catalysed by 5-methyltetrahydropteroyltriglutamate--homocysteine methyltransferase: metE (Pmu_04820).

[Deoxyribonucleotide biosynthesis, ADP/GDP/CDP/UDP => dATP/dGTP/dCTP/dUTP (module M00053, complete in this genome)]
(1) ADP <=> dADP. dADP + Thioredoxin disulfide + H2O <=> Thioredoxin + ADP (R02017, EC 1.17.4.1). Catalysed by ribonucleoside-diphosphate reductase alpha chain: nrdA (Pmu_07840); ribonucleoside-diphosphate reductase beta chain: nrdB (Pmu_07860).
(2) dADP <=> dATP. ATP + dADP <=> ADP + dATP (R01137, EC 2.7.4.6). Catalysed by nucleoside-diphosphate kinase: ndk (Pmu_01320).
(3) New starting compound: GDP <=> dGDP. dGDP + Thioredoxin disulfide + H2O <=> GDP + Thioredoxin (R02019, EC 1.17.4.1). Catalysed by ribonucleoside-diphosphate reductase alpha chain: nrdA; ribonucleoside-diphosphate reductase beta chain: nrdB.
(4) dGDP <=> dGTP. ATP + dGDP <=> ADP + dGTP (R01857, EC 2.7.4.6). Catalysed by nucleoside-diphosphate kinase: ndk.
(5) New starting compound: CDP <=> dCDP. dCDP + Thioredoxin disulfide + H2O <=> Thioredoxin + CDP (R02024, EC 1.17.4.1). Catalysed by ribonucleoside-diphosphate reductase alpha chain: nrdA; ribonucleoside-diphosphate reductase beta chain: nrdB.
(6) dCDP <=> dCTP. ATP + dCDP <=> ADP + dCTP (R02326, EC 2.7.4.6). Catalysed by nucleoside-diphosphate kinase: ndk.
(7) New starting compound: UDP <=> dUDP. dUDP + Thioredoxin disulfide + H2O <=> Thioredoxin + UDP (R02018, EC 1.17.4.1). Catalysed by ribonucleoside-diphosphate reductase alpha chain: nrdA; ribonucleoside-diphosphate reductase beta chain: nrdB.
(8) dUDP <=> dUTP. ATP + dUDP <=> ADP + dUTP (R02331, EC 2.7.4.6). Catalysed by nucleoside-diphosphate kinase: ndk.

[Gluconeogenesis, oxaloacetate => fructose-6P (module M00003, complete in this genome)]
(1) Oxaloacetate <=> Phosphoenolpyruvate. ATP + Oxaloacetate <=> ADP + Phosphoenolpyruvate + CO2 (R00341, EC 4.1.1.49). Catalysed by phosphoenolpyruvate carboxykinase (ATP): pckA (Pmu_18040).
(2) Phosphoenolpyruvate <=> 2-Phospho-D-glycerate. 2-Phospho-D-glycerate <=> Phosphoenolpyruvate + H2O (R00658, EC 4.2.1.11). Catalysed by enolase 1/2/3: eno (Pmu_14630).
(3) 2-Phospho-D-glycerate <=> 3-Phospho-D-glycerate (R01518, EC 5.4.2.11). Catalysed by 2,3-bisphosphoglycerate-dependent phosphoglycerate mutase: gpmA (Pmu_17670).
(4) 3-Phospho-D-glycerate <=> 3-Phospho-D-glyceroyl phosphate. ATP + 3-Phospho-D-glycerate <=> ADP + 3-Phospho-D-glyceroyl phosphate (R01512, EC 2.7.2.3). Catalysed by phosphoglycerate kinase: pgk (Pmu_14740).
(5) 3-Phospho-D-glyceroyl phosphate <=> D-Glyceraldehyde 3-phosphate. D-Glyceraldehyde 3-phosphate + Orthophosphate + NAD+ <=> 3-Phospho-D-glyceroyl phosphate + NADH + H+ (R01061, EC 1.2.1.12). Catalysed by glyceraldehyde 3-phosphate dehydrogenase (phosphorylating): gapA (Pmu_02530).
(6) D-Glyceraldehyde 3-phosphate <=> Glycerone phosphate (R01015, EC 5.3.1.1). Catalysed by triosephosphate isomerase (TIM): tpiA1 (Pmu_19740), tpiA2 (Pmu_21400).
(7) Glycerone phosphate + D-Glyceraldehyde 3-phosphate <=> D-Fructose 1,6-bisphosphate. D-Fructose 1,6-bisphosphate <=> Glycerone phosphate + D-Glyceraldehyde 3-phosphate (R01068, EC 4.1.2.13). Catalysed by fructose-bisphosphate aldolase, class II: fba (Pmu_14730), fbaA (Pmu_16210).
(8) D-Fructose 1,6-bisphosphate <=> D-Fructose 6-phosphate. D-Fructose 1,6-bisphosphate + H2O <=> D-Fructose 6-phosphate + Orthophosphate (R00762, EC 3.1.3.11). Catalysed by fructose-1,6-bisphosphatase II: glpX (Pmu_17360); fructose-1,6-bisphosphatase I: fbp (Pmu_02450).

[PreQ1 biosynthesis, GTP => 7-Aminomethyl-7-deazaguanine (module M00988, complete in this genome)]
(1) GTP <=> Formamidopyrimidine nucleoside triphosphate. Reaction R00428 (folE), as in step 1 of module M00126.
(2) Formamidopyrimidine nucleoside triphosphate <=> 2,5-Diaminopyrimidine nucleoside triphosphate. Reaction R05046 (folE), as in step 2 of module M00126.
(3) 2,5-Diaminopyrimidine nucleoside triphosphate <=> 2,5-Diamino-6-(5'-triphosphoryl-3',4'-trihydroxy-2'-oxopentyl)-amino-4-oxopyrimidine. Reaction R05048 (folE), as in step 3 of module M00126.
(4) 2,5-Diamino-6-(5'-triphosphoryl-3',4'-trihydroxy-2'-oxopentyl)-amino-4-oxopyrimidine <=> 7,8-Dihydroneopterin 3'-triphosphate. Reaction R04639 (folE), as in step 4 of module M00126.
(5) 7,8-Dihydroneopterin 3'-triphosphate <=> 6-Carboxy-5,6,7,8-tetrahydropterin. 7,8-Dihydroneopterin 3'-triphosphate + H2O <=> 6-Carboxy-5,6,7,8-tetrahydropterin + Acetaldehyde + Triphosphate (R09959, EC 4.1.2.50). Catalysed by 6-pyruvoyltetrahydropterin/6-carboxytetrahydropterin synthase: queD (Pmu_11280).
(6) 6-Carboxy-5,6,7,8-tetrahydropterin <=> 7-Carboxy-7-carbaguanine. 6-Carboxy-5,6,7,8-tetrahydropterin <=> 7-Carboxy-7-carbaguanine + Ammonia (R10002, EC 4.3.99.3). Catalysed by 7-carboxy-7-deazaguanine synthase: Pmu_11290.
(7) 7-Carboxy-7-carbaguanine <=> 7-Cyano-7-carbaguanine. 2 ATP + Ammonia + 7-Carboxy-7-carbaguanine <=> 2 AMP + 2 Diphosphate + 7-Cyano-7-carbaguanine (R09978, EC 6.3.4.20). Catalysed by 7-cyano-7-deazaguanine synthase: queC (Pmu_11270).
(8) 7-Cyano-7-carbaguanine <=> 7-Aminomethyl-7-carbaguanine. 7-Aminomethyl-7-carbaguanine + 2 NADP+ <=> 7-Cyano-7-carbaguanine + 2 NADPH + 2 H+ (R07605, EC 1.7.1.13). Catalysed by 7-cyano-7-deazaguanine reductase: queF (Pmu_05450).

[Shikimate pathway, phosphoenolpyruvate + erythrose-4P => chorismate (module M00022, complete in this genome)]
(1) Phosphoenolpyruvate + D-Erythrose 4-phosphate <=> 2-Dehydro-3-deoxy-D-arabino-heptonate 7-phosphate. Phosphoenolpyruvate + D-Erythrose 4-phosphate + H2O <=> 2-Dehydro-3-deoxy-D-arabino-heptonate 7-phosphate + Orthophosphate (R01826, EC 2.5.1.54). Catalysed by 3-deoxy-7-phosphoheptulonate synthase: aroG (Pmu_06290), aroF (Pmu_07320).
(2) 2-Dehydro-3-deoxy-D-arabino-heptonate 7-phosphate <=> 3-Dehydroquinate. 2-Dehydro-3-deoxy-D-arabino-heptonate 7-phosphate <=> 3-Dehydroquinate + Orthophosphate (R03083, EC 4.2.3.4). Catalysed by 3-dehydroquinate synthase: aroB (Pmu_21610).
(3) 3-Dehydroquinate <=> 3-Dehydroshikimate. 3-Dehydroquinate <=> 3-Dehydroshikimate + H2O (R03084, EC 4.2.1.10). Catalysed by 3-dehydroquinate dehydratase II: aroQ (Pmu_00620).
(4) 3-Dehydroshikimate <=> Shikimate. Shikimate + NADP+ <=> 3-Dehydroshikimate + NADPH + H+ (R02413, EC 1.1.1.25). Catalysed by shikimate dehydrogenase: Pmu_16810, aroE (Pmu_19320).
(5) Shikimate <=> Shikimate 3-phosphate. ATP + Shikimate <=> ADP + Shikimate 3-phosphate (R02412, EC 2.7.1.71). Catalysed by shikimate kinase: aroK (Pmu_21600).
(6) Shikimate 3-phosphate <=> 5-O-(1-Carboxyvinyl)-3-phosphoshikimate. Phosphoenolpyruvate + Shikimate 3-phosphate <=> Orthophosphate + 5-O-(1-Carboxyvinyl)-3-phosphoshikimate (R03460, EC 2.5.1.19). Catalysed by 3-phosphoshikimate 1-carboxyvinyltransferase: aroA (Pmu_09240).
(7) 5-O-(1-Carboxyvinyl)-3-phosphoshikimate <=> Chorismate. 5-O-(1-Carboxyvinyl)-3-phosphoshikimate <=> Chorismate + Orthophosphate (R01714, EC 4.2.3.5). Catalysed by chorismate synthase: aroC (Pmu_04230).

[UDP-MurNAc biosynthesis, Fru-6P => UDP-MurNAc (module M00995, complete in this genome)]
(1) D-Fructose 6-phosphate <=> D-Glucosamine 6-phosphate. L-Glutamine + D-Fructose 6-phosphate <=> L-Glutamate + D-Glucosamine 6-phosphate (R00768, EC 2.6.1.16). Catalysed by glutamine---fructose-6-phosphate transaminase (isomerizing): glmS (Pmu_20380).
(2) D-Glucosamine 6-phosphate <=> alpha-D-Glucosamine 1-phosphate. alpha-D-Glucosamine 1-phosphate <=> D-Glucosamine 6-phosphate (R02060, EC 5.4.2.10). Catalysed by phosphoglucosamine mutase: glmM (Pmu_05010).
(3) alpha-D-Glucosamine 1-phosphate <=> N-Acetyl-alpha-D-glucosamine 1-phosphate. Acetyl-CoA + alpha-D-Glucosamine 1-phosphate <=> CoA + N-Acetyl-alpha-D-glucosamine 1-phosphate (R05332, EC 2.3.1.157). Catalysed by bifunctional UDP-N-acetylglucosamine pyrophosphorylase / glucosamine-1-phosphate N-acetyltransferase: glmU (Pmu_15290).
(4) N-Acetyl-alpha-D-glucosamine 1-phosphate <=> UDP-N-acetyl-alpha-D-glucosamine. UTP + N-Acetyl-alpha-D-glucosamine 1-phosphate <=> Diphosphate + UDP-N-acetyl-alpha-D-glucosamine (R00416, EC 2.7.7.23). Catalysed by bifunctional UDP-N-acetylglucosamine pyrophosphorylase / glucosamine-1-phosphate N-acetyltransferase: glmU.
(5) UDP-N-acetyl-alpha-D-glucosamine <=> UDP-N-acetyl-3-(1-carboxyvinyl)-D-glucosamine. Phosphoenolpyruvate + UDP-N-acetyl-alpha-D-glucosamine <=> UDP-N-acetyl-3-(1-carboxyvinyl)-D-glucosamine + Orthophosphate (R00660, EC 2.5.1.7). Catalysed by UDP-N-acetylglucosamine 1-carboxyvinyltransferase: murA (Pmu_11330).
(6) UDP-N-acetyl-3-(1-carboxyvinyl)-D-glucosamine <=> UDP-N-acetylmuramate. UDP-N-acetylmuramate + NAD+ <=> UDP-N-acetyl-3-(1-carboxyvinyl)-D-glucosamine + NADH + H+ (R03191, EC 1.3.1.98). Catalysed by UDP-N-acetylmuramate dehydrogenase: murB (Pmu_18570). Alternatively: UDP-N-acetylmuramate + NADP+ <=> UDP-N-acetyl-3-(1-carboxyvinyl)-D-glucosamine + NADPH + H+ (R03192, EC 1.3.1.98). Catalysed by UDP-N-acetylmuramate dehydrogenase: murB.

[Tryptophan biosynthesis, chorismate => tryptophan (module M00023, complete in this genome)]
(1) Chorismate <=> Anthranilate. Chorismate + Ammonia <=> Anthranilate + Pyruvate + H2O (R00985, EC 4.1.3.27). Catalysed by anthranilate synthase component I: trpE (Pmu_06510); anthranilate synthase component II: trpG (Pmu_06500). Alternatively: Chorismate + L-Glutamine <=> Anthranilate + Pyruvate + L-Glutamate (R00986, EC 4.1.3.27). Catalysed by anthranilate synthase component I: trpE; anthranilate synthase component II: trpG.
(2) Anthranilate <=> N-(5-Phospho-D-ribosyl)anthranilate. N-(5-Phospho-D-ribosyl)anthranilate + Diphosphate <=> Anthranilate + 5-Phospho-alpha-D-ribose 1-diphosphate (R01073, EC 2.4.2.18). Catalysed by anthranilate phosphoribosyltransferase: trpD (Pmu_06480).
(3) N-(5-Phospho-D-ribosyl)anthranilate <=> 1-(2-Carboxyphenylamino)-1-deoxy-D-ribulose 5-phosphate (R03509, EC 5.3.1.24). Catalysed by indole-3-glycerol phosphate synthase / phosphoribosylanthranilate isomerase: trpC (Pmu_06470).
(4) 1-(2-Carboxyphenylamino)-1-deoxy-D-ribulose 5-phosphate <=> Indoleglycerol phosphate. 1-(2-Carboxyphenylamino)-1-deoxy-D-ribulose 5-phosphate <=> Indoleglycerol phosphate + CO2 + H2O (R03508, EC 4.1.1.48). Catalysed by indole-3-glycerol phosphate synthase / phosphoribosylanthranilate isomerase: trpC.
(5) Indoleglycerol phosphate <=> L-Tryptophan. L-Serine + Indoleglycerol phosphate <=> L-Tryptophan + D-Glyceraldehyde 3-phosphate + H2O (R02722, EC 4.2.1.20). Catalysed by tryptophan synthase alpha chain: trpA (Pmu_06440); tryptophan synthase beta chain: trpB (Pmu_06450).

[Pyrimidine deoxyribonucleotide biosynthesis, UDP => dTTP (module M00938, complete in this genome)]
(1) UDP <=> dUDP. Reaction R02018 (nrdA, nrdB), as in step 7 of module M00053.
(2) dUDP <=> dUTP. Reaction R02331 (ndk), as in step 8 of module M00053.
(3) dUTP <=> dUMP. dUTP + H2O <=> dUMP + Diphosphate (R02100, EC 3.6.1.23). Catalysed by dUTP diphosphatase: dut (Pmu_00080).
(4) dUMP <=> dTMP. dUMP + 5,10-Methylenetetrahydrofolate <=> Dihydrofolate + dTMP (R02101, EC 2.1.1.45). Catalysed by thymidylate synthase: thyA (Pmu_12400).
(5) dTMP <=> dTDP. ATP + dTMP <=> ADP + dTDP (R02094, EC 2.7.4.9). Catalysed by dTMP kinase: tmk (Pmu_21050).
(6) dTDP <=> dTTP. ATP + dTDP <=> ADP + dTTP (R02093, EC 2.7.4.6). Catalysed by nucleoside-diphosphate kinase: ndk.

[Ornithine biosynthesis, glutamate => ornithine (module M00028, complete in this genome)]
(1) L-Glutamate <=> N-Acetyl-L-glutamate. Acetyl-CoA + L-Glutamate <=> CoA + N-Acetyl-L-glutamate (R00259, EC 2.3.1.1). Catalysed by amino-acid N-acetyltransferase: argA (Pmu_09130).
(2) N-Acetyl-L-glutamate <=> N-Acetyl-L-glutamate 5-phosphate. ATP + N-Acetyl-L-glutamate <=> ADP + N-Acetyl-L-glutamate 5-phosphate (R02649, EC 2.7.2.8). Catalysed by acetylglutamate kinase: argB (Pmu_00320).
(3) N-Acetyl-L-glutamate 5-phosphate <=> N-Acetyl-L-glutamate 5-semialdehyde. N-Acetyl-L-glutamate 5-semialdehyde + Orthophosphate + NADP+ <=> N-Acetyl-L-glutamate 5-phosphate + NADPH + H+ (R03443, EC 1.2.1.38). Catalysed by N-acetyl-gamma-glutamyl-phosphate reductase: argC (Pmu_00330).
(4) N-Acetyl-L-glutamate 5-semialdehyde <=> N-Acetylornithine. N-Acetylornithine + 2-Oxoglutarate <=> N-Acetyl-L-glutamate 5-semialdehyde + L-Glutamate (R02283, EC 2.6.1.11). Catalysed by acetylornithine/N-succinyldiaminopimelate aminotransferase: argD.
(5) N-Acetylornithine <=> L-Ornithine. N-Acetylornithine + H2O <=> Acetate + L-Ornithine (R00669, EC 3.5.1.16). Catalysed by acetylornithine deacetylase: argE (Pmu_00340).

[Guanine ribonucleotide biosynthesis, IMP => GDP,GTP (module M00050, complete in this genome)]
(1) IMP <=> Xanthosine 5'-phosphate. IMP + NAD+ + H2O <=> Xanthosine 5'-phosphate + NADH + H+ (R01130, EC 1.1.1.205). Catalysed by IMP dehydrogenase: guaB (Pmu_10120).
(2) Xanthosine 5'-phosphate <=> GMP. ATP + Xanthosine 5'-phosphate + Ammonia <=> AMP + Diphosphate + GMP (R01230, EC 6.3.5.2). Catalysed by GMP synthase (glutamine-hydrolysing): guaA (Pmu_10140). Alternatively: ATP + Xanthosine 5'-phosphate + L-Glutamine + H2O <=> AMP + Diphosphate + GMP + L-Glutamate (R01231, EC 6.3.5.2). Catalysed by GMP synthase (glutamine-hydrolysing): guaA.
(3) GMP <=> GDP. ATP + GMP <=> ADP + GDP (R00332, EC 2.7.4.8). Catalysed by guanylate kinase: gmk (Pmu_02550).
(4) GDP <=> GTP. ATP + GDP <=> ADP + GTP (R00330, EC 2.7.4.6). Catalysed by nucleoside-diphosphate kinase: ndk.

[Pyrimidine ribonucleotide biosynthesis, UMP => UDP/UTP,CDP/CTP (module M00052, complete in this genome)]
(1) UMP <=> UDP. ATP + UMP <=> ADP + UDP (R00158, EC 2.7.4.22). Catalysed by uridylate kinase: pyrH (Pmu_13590).
(2) UDP <=> UTP. ATP + UDP <=> ADP + UTP (R00156, EC 2.7.4.6). Catalysed by nucleoside-diphosphate kinase: ndk.
(3) UTP <=> CTP. ATP + UTP + Ammonia <=> ADP + Orthophosphate + CTP (R00571, EC 6.3.4.2). Catalysed by CTP synthase: pyrG (Pmu_14620). Alternatively: ATP + UTP + L-Glutamine + H2O <=> ADP + Orthophosphate + CTP + L-Glutamate (R00573, EC 6.3.4.2). Catalysed by CTP synthase: pyrG.
(4) CTP <=> CDP. ATP + CDP <=> ADP + CTP (R00570, EC 2.7.4.6). Catalysed by nucleoside-diphosphate kinase: ndk.

[ADP-LDmanHep biosynthesis, sedoheptulose-7P => ADP-LDmanHep (module M00064, complete in this genome)]
(1) Sedoheptulose 7-phosphate <=> D-glycero-beta-D-manno-Heptose 7-phosphate (R05645, EC 5.3.1.28). Catalysed by D-sedoheptulose 7-phosphate isomerase: gmhA (Pmu_11910).
